BOFsensitivity_PA (jdtibochab/sensitivityAnalysis): Nitrogen metabolism
Organism: an organism or community that the file does not name
10 reactions and 13 genes.

- acetamide + H2O => Acetate + H+ + Ammonium in the cytosol. acetamidase (EC 3.5.1.4), encoded by (genemark_Scaffold_528-abinit-gene-0.9) or (genemark_Scaffold_888-abinit-gene-0.36) or (genemark_Scaffold_89-abinit-gene-1.79). KEGG R00321.
- 2 ATP + CO2 + H2O + Ammonium => 2 ADP + Carbamoyl phosphate + 3 H+ + Phosphate in the chloroplast. carbamoyl-phosphate synthase (ammonia) (EC 6.3.4.16), encoded by augustus_masked_Scaffold_835-abinit-gene-0.5. KEGG R00149.
- 2-Oxoglutarate + L-Glutamine + H+ + Nicotinamide adenine dinucleotide phosphate - reduced => 2 L-Glutamate + Nicotinamide adenine dinucleotide phosphate in the chloroplast. glutamate synthase (NADPH) (EC 1.4.1.14), encoded by XM_002505480.1.2. KEGG R00114.
- CO2 + 5,10-Methylenetetrahydrofolate + Nicotinamide adenine dinucleotide - reduced + Ammonium => Glycine + Nicotinamide adenine dinucleotide + 5,6,7,8-Tetrahydrofolate in the mitochondrion. glycine synthase (EC 2.1.2.10), encoded by maker_Scaffold_801-augustus-gene-0.50. KEGG R01221.
- Ferrocytochrome c + 2 H+ + Nitrite => Ferricytochrome c + H2O + Nitric oxide in the chloroplast. nitrite reductase (NO-forming) (EC 1.7.2.1), no gene assigned. KEGG R00783.
- 6 Reduced ferredoxin + 8 H+ + Nitrite => 6 Oxidized ferredoxin + 2 H2O + Ammonium in the chloroplast. Ammonia:ferredoxin oxidoreductase (EC 1.7.7.1), encoded by (maker_Scaffold_390-augustus-gene-0.118 and maker_Scaffold_1065-augustus-gene-0.34) or (maker_Scaffold_390-augustus-gene-0.118 and augustus_masked_Scaffold_10-abinit-gene-0.1) or (maker_Scaffold_390-augustus-gene-0.118 and augustus_masked_Scaffold_116-abinit-gene-0.3) or (maker_Scaffold_390-augustus-gene-0.118 and augustus_masked_Scaffold_724-abinit-gene-0.14). KEGG R00790.
- Nicotinamide adenine dinucleotide - reduced + 2 Nitric oxide + 2 O2 => H+ + Nicotinamide adenine dinucleotide + 2 Nitrate in the cytosol. nitric oxide, NADH2:oxygen oxidoreductase (EC 1.14.12.17), no gene assigned. KEGG R05724.
- H+ + Nicotinamide adenine dinucleotide - reduced + Nitrate => H2O + Nicotinamide adenine dinucleotide + Nitrite in the cytosol. nitrate reductase (NADH) (EC 1.7.1.1), encoded by maker_Scaffold_390-augustus-gene-0.112. KEGG R00794.
- Nicotinamide adenine dinucleotide phosphate - reduced + 2 Nitric oxide + 2 O2 => H+ + Nicotinamide adenine dinucleotide phosphate + 2 Nitrate in the cytosol. nitric oxide, NADPH2:oxygen oxidoreductase (EC 1.14.12.17), no gene assigned. KEGG R05725.
- ATP + Bicarbonate + Urea => ADP + Allophanate + 2 H+ + Phosphate in the mitochondrion. urea carboxylase, mitochondria (EC 6.3.4.6), encoded by augustus_masked_Scaffold_805-abinit-gene-0.15. KEGG R00774.